One subsystem of Path2Models BMID000000141117, a genome-scale metabolic model of Xanthomonas campestris pv. campestris (strain B100): 27 reactions and 29 genes.
The model assigns no subsystems; reactions are grouped by the KEGG pathway of their KEGG reaction, so a group may be only a fragment of its pathway. Arrows are two-way because the pipeline did not curate directions.

1. 5,10-Methylenetetrahydrofolate:dUMP C-methyltransferase, EC 2.1.1.45
   (6R)-5,10-methylenetetrahydrofolate + dUMP <-> dTMP + dihydrofolate(2-)  (intracellular)
   Genes: xccb100_3564 or MetaCyc_GHW4_3647_MONOMER
   KEGG R02101

2. 5,6,7,8-tetrahydrofolate:NAD+ oxidoreductase, EC 1.5.1.3
   H(+) + NADH(2-) + dihydrofolate(2-) <-> (6S)-5,6,7,8-tetrahydrofolate + NAD(+)  (intracellular)
   Genes: xccb100_3563
   KEGG R00936

3. dihydrofolate:NAD+ oxidoreductase, EC 1.5.1.3
   H(+) + NADH(2-) + folate <-> dihydrofolate(2-) + NAD(+)  (intracellular)
   Genes: xccb100_3563
   KEGG R02235

4. 5,6,7,8-tetrahydrofolate:NADP+ oxidoreductase, EC 1.5.1.3
   H(+) + dihydrofolate(2-) + NADPH <-> NADP(+) + (6S)-5,6,7,8-tetrahydrofolate  (intracellular)
   Genes: xccb100_3563 or MetaCyc_GHW4_3646_MONOMER
   KEGG R00939

5. dihydrofolate:NADP+ oxidoreductase, EC 1.5.1.3
   H(+) + NADPH + folate <-> dihydrofolate(2-) + NADP(+)  (intracellular)
   Genes: xccb100_3563
   KEGG R02236

6. 5-methyltetrahydrofolate:NADP+ oxidoreductase, EC 1.5.1.20, 1.7.99.5
   H(+) + (6R)-5,10-methylenetetrahydrofolate + NADPH <-> 5-methyltetrahydrofolate(2-) + NADP(+)  (intracellular)
   Genes: xccb100_0337 or xccb100_3616
   KEGG R01224

7. 5-Methyltetrahydrofolate:L-homocysteine S-methyltransferase, EC 2.1.1.13, 2.1.1.14
   L-methionine zwitterion + (6S)-5,6,7,8-tetrahydrofolate <-> homocysteine zwitterion + 5-methyltetrahydrofolate(2-)  (intracellular)
   Genes: xccb100_2760 or xccb100_2761 or xccb100_0341 or xccb100_2952 or MetaCyc_GHW4_2821_MONOMER or MetaCyc_GHW4_2822_MONOMER
   KEGG R00946

8. 5-methyltetrahydrofolate:NAD+ oxidoreductase, EC 1.5.1.20
   H(+) + NADH(2-) + (6R)-5,10-methylenetetrahydrofolate <-> 5-methyltetrahydrofolate(2-) + NAD(+)  (intracellular)
   Genes: xccb100_0337 or xccb100_3616 or MetaCyc_GHW4_340_MONOMER or MetaCyc_GHW4_3699_MONOMER
   KEGG R07168

9. 5-methyltetrahydrofolate:ferredoxin oxidoreductase, EC 1.5.7.1
   2 H(+) + 2 reduced ferredoxin + (6R)-5,10-methylenetetrahydrofolate <-> 2 oxidized ferredoxin + 5-methyltetrahydrofolate(2-)  (intracellular)
   Genes: xccb100_0337 or xccb100_3616
   KEGG R01217

10. Trimethylsulfonium:tetrahydrofolate N-methyltransferase, EC 2.1.1.19
   H(+) + 5-methyltetrahydrofolate(2-) + dimethyl sulfide <-> trimethylsulfonium + (6S)-5,6,7,8-tetrahydrofolate  (intracellular)
   KEGG R02573

11. 10-Formyltetrahydrofolate:5'-phosphoribosylglycinamide formyltransferase, EC 2.1.2.2
   H(+) + N(2)-formyl-N(1)-(5-phospho-D-ribosyl)glycinamide(2-) + (6S)-5,6,7,8-tetrahydrofolate <-> 10-formyltetrahydrofolate(2-) + N(1)-(5-phospho-D-ribosyl)glycinamide(1-)  (intracellular)
   Genes: xccb100_1369 or xccb100_3202 or xccb100_0528 or MetaCyc_GHW4_1395_MONOMER
   KEGG R04325

12. 10-Formyltetrahydrofolate:5'-phosphoribosyl-5-amino-4-imidazolecarboxamide formyltransferase, EC 2.1.2.3
   10-formyltetrahydrofolate(2-) + 5-amino-1-(5-phospho-D-ribosyl)imidazole-4-carboxamide(2-) <-> 5-formamido-1-(5-phospho-D-ribosyl)imidazole-4-carboxamide(2-) + (6S)-5,6,7,8-tetrahydrofolate  (intracellular)
   Genes: xccb100_0528 or xccb100_1369 or xccb100_3202 or MetaCyc_GHW4_537_MONOMER
   KEGG R04560

13. 5,10-Methylenetetrahydrofolate:glycine hydroxymethyltransferase, EC 2.1.2.1
   (6R)-5,10-methylenetetrahydrofolate + H2O + glycine <-> L-serine + (6S)-5,6,7,8-tetrahydrofolate  (intracellular)
   Genes: xccb100_3667 or xccb100_1276 or MetaCyc_GHW4_3751_MONOMER
   KEGG R00945

14. S-aminomethyldihydrolipoylprotein:(6S)-tetrahydrofolate aminomethyltransferase (ammonia-forming), EC 2.1.2.10
   NH4(+) + dihydrolipoylprotein + (6R)-5,10-methylenetetrahydrofolate <-> (6S)-5,6,7,8-tetrahydrofolate + S(8)-aminomethyldihydrolipoylprotein  (intracellular)
   Genes: xccb100_1276 or xccb100_3667
   KEGG R04125

15. 10-Formyltetrahydrofolate amidohydrolase, EC 3.5.1.10
   H2O + 10-formyltetrahydrofolate(2-) <-> H(+) + formate + (6S)-5,6,7,8-tetrahydrofolate  (intracellular)
   Genes: xccb100_0335 or MetaCyc_GHW4_338_MONOMER
   KEGG R00944

16. Formate:tetrahydrofolate ligase (ADP-forming), EC 3.5.4.9, 6.3.4.3
   ATP + formate + (6S)-5,6,7,8-tetrahydrofolate <-> 10-formyltetrahydrofolate(2-) + ADP + phosphate  (intracellular)
   Genes: xccb100_0528 or xccb100_1369 or xccb100_3202 or MetaCyc_GHW4_2032_MONOMER
   KEGG R00943

17. 5,10-Methenyltetrahydrofolate 5-hydrolase (decyclizing), EC 3.5.4.9, 6.3.4.3
   H2O + (6R)-5,10-methenyltetrahydrofolate <-> H(+) + 10-formyltetrahydrofolate(2-)  (intracellular)
   Genes: xccb100_1995 or MetaCyc_GHW4_2032_MONOMER
   KEGG R01655

18. 10-Formyltetrahydrofolate:L-methionyl-tRNA N-formyltransferase, EC 2.1.2.9
   (6S)-5,6,7,8-tetrahydrofolate + N-formylmethionyl-tRNA(fMet) <-> 10-formyltetrahydrofolate(2-) + Met-tRNA(Met)  (intracellular)
   Genes: xccb100_3929
   KEGG R03940

19. R04326, EC 2.1.2.2
   H2O + N(1)-(5-phospho-D-ribosyl)glycinamide(1-) + (6R)-5,10-methenyltetrahydrofolate <-> 2 H(+) + N(2)-formyl-N(1)-(5-phospho-D-ribosyl)glycinamide(2-) + (6S)-5,6,7,8-tetrahydrofolate  (intracellular)
   Genes: xccb100_1369 or xccb100_3202
   KEGG R04326

20. 5,6,7,8-tetrahydrofolate:NAD+ oxidoreductase, EC 1.5.1.3
   2 H(+) + 2 NADH(2-) + folate <-> (6S)-5,6,7,8-tetrahydrofolate + 2 NAD(+)  (intracellular)
   Genes: xccb100_3563
   KEGG R00937

21. 5,10-methylenetetrahydrofolate:NAD+ oxidoreductase, EC 1.5.1.15, 1.5.1.5
   (6R)-5,10-methylenetetrahydrofolate + NAD(+) <-> NADH(2-) + (6R)-5,10-methenyltetrahydrofolate  (intracellular)
   Genes: xccb100_1995 or MetaCyc_GHW4_2032_MONOMER
   KEGG R01218

22. 5,10-methylenetetrahydrofolate:NADP+ oxidoreductase, EC 1.5.1.5
   (6R)-5,10-methylenetetrahydrofolate + NADP(+) <-> (6R)-5,10-methenyltetrahydrofolate + NADPH  (intracellular)
   Genes: xccb100_1995 or MetaCyc_GHW4_2032_MONOMER
   KEGG R01220

23. 5-Formyltetrahydrofolate cyclo-ligase (ADP-forming), EC 6.3.3.2
   H(+) + ATP + 5-Formyltetrahydrofolate <-> H(+) + (6R)-5,10-methenyltetrahydrofolate + ADP + phosphate  (intracellular)
   Genes: xccb100_0921
   KEGG R02301

24. S-Aminomethyldihydrolipoylprotein:(6S)-tetrahydrofolate aminomethyltransferase (ammonia-forming), EC 2.1.2.10
   H2O + (6R)-5,10-methenyltetrahydrofolate <-> H(+) + 5-Formyltetrahydrofolate  (intracellular)
   Genes: xccb100_1276
   KEGG R02300

25. 5,6,7,8-tetrahydrofolate:NADP+ oxidoreductase, EC 1.5.1.3
   2 H(+) + 2 NADPH + folate <-> 2 NADP(+) + (6S)-5,6,7,8-tetrahydrofolate  (intracellular)
   Genes: xccb100_3563
   KEGG R00940

26. 5-Formiminotetrahydrofolate:L-glutamate N-formiminotransferase, EC 2.1.2.5, 4.3.1.4
   L-glutamate + 5-formimidoyltetrahydrofolate(2-) <-> N-formimidoyl-L-glutamate(1-) + (6S)-5,6,7,8-tetrahydrofolate  (intracellular)
   Genes: xccb100_2682
   KEGG R02287

27. 5,10-Methylenetetrahydrofolate:D-alanine 2-hydroxymethyltransferase, EC 2.1.2.7
   D-alanine zwitterion + (6R)-5,10-methylenetetrahydrofolate + H2O <-> 2-methylserine zwitterion + (6S)-5,6,7,8-tetrahydrofolate  (intracellular)
   Genes: xccb100_1276 or xccb100_3667
   KEGG R01225

Subsystem: One carbon pool by folate